Cardiolipin Biosynthesis CL(16:1(9Z)/18:2(9Z,12Z)/18:2(9Z,12Z)/18:3(9Z,12Z,15Z)) (SMP0098924, PW099947)

Organism: Drosophila melanogaster
Category: Metabolic

Summary
Cardiolipin (CL) is an important component of the inner mitochondrial membrane where it constitutes about 20% of the total lipid composition. It is essential for the optimal function of numerous enzymes that are involved in mitochondrial energy metabolism (Wikipedia). Cardiolipin biosynthesis occurs mainly in the mitochondria, but there also exists an alternative synthesis route for CDP-diacylglycerol that takes place in the endoplasmic reticulum. This second route may supplement this pathway. All membrane-localized enzymes are coloured dark green in the image. First, dihydroxyacetone phosphate (or glycerone phosphate) from glycolysis is used by the cytosolic enzyme glycerol-3-phosphate dehydrogenase [NAD(+)] to synthesize sn-glycerol 3-phosphate. Second, the mitochondrial outer membrane enzyme glycerol-3-phosphate acyltransferase esterifies an acyl-group to the sn-1 position of sn-glycerol 3-phosphate to form 1-acyl-sn-glycerol 3-phosphate (lysophosphatidic acid or LPA). Third, the enzyme 1-acyl-sn-glycerol-3-phosphate acyltransferase converts LPA into phosphatidic acid (PA or 1,2-diacyl-sn-glycerol 3-phosphate) by esterifying an acyl-group to the sn-2 position of the glycerol backbone. PA is then transferred to the inner mitochondrial membrane to continue cardiolipin synthesis. Fourth, magnesium-dependent phosphatidate cytidylyltransferase catalyzes the conversion of PA into CDP-diacylglycerol. Fifth, CDP-diacylglycerol--glycerol-3-phosphate 3-phosphatidyltransferase synthesizes phosphatidylglycerophosphate (PGP). Sixth, phosphatidylglycerophosphatase and protein-tyrosine phosphatase dephosphorylates PGP to form phosphatidylglycerol (PG). Last, cardiolipin synthase catalyzes the synthesis of cardiolipin by transferring a phosphatidyl group from a second CDP-diacylglycerol to PG. It requires a divalent metal cation cofactor.

Reactions
1. NADH + Dihydroxyacetone phosphate + Hydrogen Ion => NAD + Glycerol 3-phosphate; enzyme: Glycerol-3-phosphate dehydrogenase [NAD(+)], cytoplasmic (Gpdh)
2. Palmitoleyl-CoA + Glycerol 3-phosphate => Coenzyme A + LPA(16:1(9Z)/0:0); enzyme: BcDNA.GH07066 (mino)
3. Linoleoyl-CoA + LPA(16:1(9Z)/0:0) => Coenzyme A + PA(16:1(9Z)/18:2(9Z,12Z)); enzyme: 1-acyl-sn-glycerol-3-phosphate acyltransferase (Agpat1)
4. Transport: PA(16:1(9Z)/18:2(9Z,12Z)) [Mitochondrial Outer Membrane] => PA(16:1(9Z)/18:2(9Z,12Z)) [Mitochondrial Inner Membrane]
5. PA(16:1(9Z)/18:2(9Z,12Z)) + Cytidine triphosphate => Pyrophosphate + CDP-DG(16:1(9Z)/18:2(9Z,12Z)); enzyme: Phosphatidate cytidylyltransferase (CdsA-RA); EC 2.7.7.41
6. CDP-DG(16:1(9Z)/18:2(9Z,12Z)) + Glycerol 3-phosphate => Cytidine monophosphate + PGP(16:1(9Z)/18:2(9Z,12Z)); enzyme: CDP-diacylglycerol--glycerol-3-phosphate 3-phosphatidyltransferase (PL D); EC 2.7.8.5
7. Water + PGP(16:1(9Z)/18:2(9Z,12Z)) => PG(16:1(9Z)/18:2(9Z,12Z)) + Phosphate; enzyme: Phosphatidylglycerophosphatase and protein-tyrosine phosphatase 1 (PTPMT1)
8. PG(16:1(9Z)/18:2(9Z,12Z)) + CDP-DG(18:2(9Z,12Z)/18:3(9Z,12Z,15Z)) => Cytidine monophosphate + CL(16:1(9Z)/18:2(9Z,12Z)/18:2(9Z,12Z)/18:3(9Z,12Z,15Z)); enzyme: Probable cardiolipin synthase (CMP-forming) (CLS)

Linked pathways
Glycolysis via Dihydroxyacetone phosphate

Proteins
Phosphatidate cytidylyltransferase (CdsA-RA, B6IDT4); BcDNA.GH07066 (mino, Q9Y137); 1-acyl-sn-glycerol-3-phosphate acyltransferase (Agpat1, Q9VYJ4); Glycerol-3-phosphate dehydrogenase [NAD(+)], cytoplasmic (Gpdh, Q9VML0); CDP-diacylglycerol--glycerol-3-phosphate 3-phosphatidyltransferase (PL D, Q9VE36); Phosphatidylglycerophosphatase and protein-tyrosine phosphatase 1 (PTPMT1, Q9VCI6); Probable cardiolipin synthase (CMP-forming) (CLS, Q9VBN4)

Metabolites
CDP-DG(16:1(9Z)/18:2(9Z,12Z)); CDP-DG(18:2(9Z,12Z)/18:3(9Z,12Z,15Z)); CL(16:1(9Z)/18:2(9Z,12Z)/18:2(9Z,12Z)/18:3(9Z,12Z,15Z)); Coenzyme A; Cytidine monophosphate; Cytidine triphosphate; Dihydroxyacetone phosphate; Glycerol 3-phosphate; Hydrogen Ion; LPA(16:1(9Z)/0:0); Linoleoyl-CoA; NAD; NADH; PA(16:1(9Z)/18:2(9Z,12Z)); PG(16:1(9Z)/18:2(9Z,12Z)); PGP(16:1(9Z)/18:2(9Z,12Z)); Palmitoleyl-CoA; Phosphate; Pyrophosphate; Water